# Microbial metabolism in diverse environments - Hydrogenophaga sp. PBC (part 1 of 3)
KEGG pathway hyb01120
Organism: Hydrogenophaga sp. PBC (Prokaryotes > Bacteria > Betaproteobacteria > Hydrogenophaga)
Genes are placed on KEGG's reference pathway by orthology. The organism may not use every step.
Class: Pathway map

Pentose phosphate pathway, non-oxidative phase, fructose-6P => ribose-5P (module M00007, complete in this genome)
Step 1: D-Fructose 6-phosphate + D-Glyceraldehyde 3-phosphate <=> D-Erythrose 4-phosphate + D-Xylulose 5-phosphate (R01067, EC 2.2.1.1). Catalysed by transketolase: Q5W_19360, Q5W_21405, Q5W_21410.
Step 2: D-Erythrose 4-phosphate + D-Fructose 6-phosphate <=> Sedoheptulose 7-phosphate + D-Glyceraldehyde 3-phosphate. Sedoheptulose 7-phosphate + D-Glyceraldehyde 3-phosphate <=> D-Erythrose 4-phosphate + D-Fructose 6-phosphate (R08575, EC 2.2.1.2). Catalysed by transaldolase: Q5W_02080.
Step 3: Sedoheptulose 7-phosphate + D-Glyceraldehyde 3-phosphate <=> D-Ribose 5-phosphate + D-Xylulose 5-phosphate (R01641, EC 2.2.1.1). Catalysed by transketolase: Q5W_19360, Q5W_21405, Q5W_21410.
Step 4: D-Xylulose 5-phosphate <=> D-Ribulose 5-phosphate. D-Ribulose 5-phosphate <=> D-Xylulose 5-phosphate (R01529, EC 5.1.3.1). Catalysed by ribulose-phosphate 3-epimerase: Q5W_21040.
Step 5: D-Ribulose 5-phosphate <=> D-Ribose 5-phosphate. D-Ribose 5-phosphate <=> D-Ribulose 5-phosphate (R01056, EC 5.3.1.6). Catalysed by ribose 5-phosphate isomerase A: Q5W_07795.

Homoprotocatechuate degradation, homoprotocatechuate => 2-oxohept-3-enedioate (module M00533, complete in this genome)
Step 1: 3,4-Dihydroxyphenylacetate <=> 2-Hydroxy-5-carboxymethylmuconate semialdehyde. 3,4-Dihydroxyphenylacetate + Oxygen <=> 2-Hydroxy-5-carboxymethylmuconate semialdehyde (R03303, EC 1.13.11.15). Catalysed by 3,4-dihydroxyphenylacetate 2,3-dioxygenase: Q5W_21315.
Step 2: 2-Hydroxy-5-carboxymethylmuconate semialdehyde <=> 5-Carboxymethyl-2-hydroxymuconate. 2-Hydroxy-5-carboxymethylmuconate semialdehyde + NAD+ + H2O <=> 5-Carboxymethyl-2-hydroxymuconate + NADH + H+ (R04418, EC 1.1.1.312, 1.2.1.60). Catalysed by 5-carboxymethyl-2-hydroxymuconic-semialdehyde dehydrogenase: Q5W_21320; 2-hydroxy-4-carboxymuconate semialdehyde hemiacetal dehydrogenase: Q5W_10735.
Step 3: 5-Carboxymethyl-2-hydroxymuconate <=> 5-Carboxy-2-oxohept-3-enedioate (R04379, EC 5.3.3.10). Catalysed by 5-carboxymethyl-2-hydroxymuconate isomerase: Q5W_21310.
Step 4: 5-Carboxy-2-oxohept-3-enedioate <=> 2-Hydroxyhepta-2,4-dienedioate. 5-Carboxy-2-oxohept-3-enedioate <=> 2-Hydroxyhepta-2,4-dienedioate + CO2 (R04380, EC 4.1.1.68). Catalysed by 5-oxopent-3-ene-1,2,5-tricarboxylate decarboxylase / 2-hydroxyhepta-2,4-diene-1,7-dioate isomerase: Q5W_21325, Q5W_21330.
Step 5: 2-Hydroxyhepta-2,4-dienedioate <=> 2-Oxohept-3-enedioate. 2-Oxohept-3-enedioate <=> 2-Hydroxyhepta-2,4-dienedioate (R04134, EC 5.3.3.-). Catalysed by 5-oxopent-3-ene-1,2,5-tricarboxylate decarboxylase / 2-hydroxyhepta-2,4-diene-1,7-dioate isomerase: Q5W_21325, Q5W_21330.

Entner-Doudoroff pathway, glucose-6P => glyceraldehyde-3P + pyruvate (module M00008, complete in this genome)
Step 1: beta-D-Glucose 6-phosphate <=> D-Glucono-1,5-lactone 6-phosphate. beta-D-Glucose 6-phosphate + NADP+ <=> D-Glucono-1,5-lactone 6-phosphate + NADPH + H+ (R02736, EC 1.1.1.363, 1.1.1.49). Catalysed by glucose-6-phosphate 1-dehydrogenase: Q5W_05630.
Step 2: D-Glucono-1,5-lactone 6-phosphate <=> 6-Phospho-D-gluconate. D-Glucono-1,5-lactone 6-phosphate + H2O <=> 6-Phospho-D-gluconate (R02035, EC 3.1.1.31). Catalysed by 6-phosphogluconolactonase: Q5W_05625.
Step 3: 6-Phospho-D-gluconate <=> 2-Dehydro-3-deoxy-6-phospho-D-gluconate. 6-Phospho-D-gluconate <=> 2-Dehydro-3-deoxy-6-phospho-D-gluconate + H2O (R02036, EC 4.2.1.12). Catalysed by phosphogluconate dehydratase: Q5W_05620.
Step 4: 2-Dehydro-3-deoxy-6-phospho-D-gluconate <=> D-Glyceraldehyde 3-phosphate + Pyruvate (R05605, EC 4.1.2.14). Catalysed by 2-dehydro-3-deoxyphosphogluconate aldolase / (4S)-4-hydroxy-2-oxoglutarate aldolase: Q5W_05615.

Assimilatory nitrate reduction, nitrate => ammonia (module M00531, complete in this genome)
Step 1: Nitrate <=> Nitrite. Nitrite + Acceptor + H2O <=> Nitrate + Reduced acceptor (R00798, EC 1.7.99.-). Catalysed by nitrate reductase / nitrite oxidoreductase, alpha subunit: Q5W_04195; nitrate reductase / nitrite oxidoreductase, beta subunit: Q5W_04205; assimilatory nitrate reductase catalytic subunit: Q5W_13685; nitrate reductase gamma subunit: Q5W_04215.
Step 2: Nitrite <=> Ammonia. Ammonia + 3 NAD+ + 2 H2O <=> Nitrite + 3 NADH + 3 H+ (R00787, EC 1.7.1.4). Catalysed by nitrite reductase [NAD(P)H] small subunit: Q5W_13680; nitrite reductase [NAD(P)H] large subunit: Q5W_13675. Alternatively: Ammonia + 3 NADP+ + 2 H2O <=> Nitrite + 3 NADPH + 3 H+ (R00789, EC 1.7.1.4). Catalysed by nitrite reductase [NAD(P)H] small subunit: Q5W_13680; nitrite reductase [NAD(P)H] large subunit: Q5W_13675.

Terephthalate degradation, terephthalate => 3,4-dihydroxybenzoate (module M00624, complete in this genome)
Step 1: Terephthalate <=> (3S,4R)-3,4-Dihydroxycyclohexa-1,5-diene-1,4-dicarboxylate. Terephthalate + Oxygen + NADH + H+ <=> (3S,4R)-3,4-Dihydroxycyclohexa-1,5-diene-1,4-dicarboxylate + NAD+ (R05148, EC 1.14.12.15). Catalysed by terephthalate 1,2-dioxygenase oxygenase component alpha subunit: Q5W_19735; terephthalate 1,2-dioxygenase oxygenase component beta subunit: Q5W_19730; terephthalate 1,2-dioxygenase reductase component: Q5W_19720.
Step 2: (3S,4R)-3,4-Dihydroxycyclohexa-1,5-diene-1,4-dicarboxylate <=> 3,4-Dihydroxybenzoate. (3S,4R)-3,4-Dihydroxycyclohexa-1,5-diene-1,4-dicarboxylate + NAD+ <=> 3,4-Dihydroxybenzoate + CO2 + NADH + H+ (R01633, EC 1.3.1.53). Catalysed by 1,2-dihydroxy-3,5-cyclohexadiene-1,4-dicarboxylate dehydrogenase: Q5W_19725.

CAM (Crassulacean acid metabolism), dark (module M00168, complete in this genome)
Step 1: Phosphoenolpyruvate + CO2 <=> Oxaloacetate. Orthophosphate + Oxaloacetate <=> H2O + Phosphoenolpyruvate + CO2 (R00345, EC 4.1.1.31). Catalysed by phosphoenolpyruvate carboxylase: Q5W_03170.
Step 2: Oxaloacetate <=> (S)-Malate. (S)-Malate + NAD+ <=> Oxaloacetate + NADH + H+ (R00342, EC 1.1.1.37). Catalysed by malate dehydrogenase: Q5W_14920.

Reductive pentose phosphate cycle (Calvin cycle) (module M00165, partly present)
Step 1: CO2 + D-Ribulose 1,5-bisphosphate <=> 3-Phospho-D-glycerate. Reaction R00024. No gene is listed for this step.
Step 2: 3-Phospho-D-glycerate <=> 3-Phospho-D-glyceroyl phosphate. ATP + 3-Phospho-D-glycerate <=> ADP + 3-Phospho-D-glyceroyl phosphate (R01512, EC 2.7.2.3). Catalysed by phosphoglycerate kinase: Q5W_24070.
Step 3: 3-Phospho-D-glyceroyl phosphate <=> D-Glyceraldehyde 3-phosphate. D-Glyceraldehyde 3-phosphate + Orthophosphate + NAD+ <=> 3-Phospho-D-glyceroyl phosphate + NADH + H+ (R01061, EC 1.2.1.12, 1.2.1.59). Catalysed by glyceraldehyde 3-phosphate dehydrogenase (phosphorylating): Q5W_19355; glyceraldehyde-3-phosphate dehydrogenase (NAD(P)+) (phosphorylating): Q5W_09960. Alternatively: D-Glyceraldehyde 3-phosphate + Orthophosphate + NADP+ <=> 3-Phospho-D-glyceroyl phosphate + NADPH + H+ (R01063, EC 1.2.1.59). Catalysed by glyceraldehyde-3-phosphate dehydrogenase (NAD(P)+) (phosphorylating): Q5W_09960.
Step 4: D-Glyceraldehyde 3-phosphate <=> Glycerone phosphate (R01015, EC 5.3.1.1). Catalysed by triosephosphate isomerase (TIM): Q5W_13600.
Step 5: D-Glyceraldehyde 3-phosphate + Glycerone phosphate <=> D-Fructose 1,6-bisphosphate. D-Fructose 1,6-bisphosphate <=> Glycerone phosphate + D-Glyceraldehyde 3-phosphate (R01068, EC 4.1.2.13). Catalysed by fructose-bisphosphate aldolase, class II: Q5W_19090.
Step 6: D-Fructose 1,6-bisphosphate <=> D-Fructose 6-phosphate. D-Fructose 1,6-bisphosphate + H2O <=> D-Fructose 6-phosphate + Orthophosphate (R00762, EC 3.1.3.11). Catalysed by fructose-1,6-bisphosphatase I: Q5W_03730.
Step 7: D-Fructose 6-phosphate + D-Glyceraldehyde 3-phosphate <=> D-Erythrose 4-phosphate + D-Xylulose 5-phosphate. Reaction R01067 (Q5W_19360, Q5W_21405, Q5W_21410), as in step 1 of module M00007.
Step 8: D-Erythrose 4-phosphate + Glycerone phosphate <=> Sedoheptulose 1,7-bisphosphate. Sedoheptulose 1,7-bisphosphate <=> Glycerone phosphate + D-Erythrose 4-phosphate (R01829, EC 4.1.2.13). Catalysed by fructose-bisphosphate aldolase, class II: Q5W_19090.
Step 9: From the product of step 7: D-Erythrose 4-phosphate + D-Fructose 6-phosphate <=> Sedoheptulose 7-phosphate + D-Glyceraldehyde 3-phosphate. Reaction R08575 (Q5W_02080), as in step 2 of module M00007.
Step 10: From the product of step 8: Sedoheptulose 1,7-bisphosphate <=> Sedoheptulose 7-phosphate. Reaction R01845. No gene is listed for this step.
Step 11: Sedoheptulose 7-phosphate + D-Glyceraldehyde 3-phosphate <=> D-Ribose 5-phosphate + D-Xylulose 5-phosphate. Reaction R01641 (Q5W_19360, Q5W_21405, Q5W_21410), as in step 3 of module M00007.
Step 12: D-Ribose 5-phosphate <=> D-Ribulose 5-phosphate. Reaction R01056 (Q5W_07795), as in step 5 of module M00007.
Step 13: From the product of step 11: D-Xylulose 5-phosphate <=> D-Ribulose 5-phosphate. Reaction R01529 (Q5W_21040), as in step 4 of module M00007.
Step 14: D-Ribulose 5-phosphate <=> D-Ribulose 1,5-bisphosphate. Reaction R01523. No gene is listed for this step.

Dicarboxylate-hydroxybutyrate cycle (module M00374, partly present)
Step 1: Acetyl-CoA <=> Pyruvate. Reaction R01196. No gene is listed for this step.
Step 2: Pyruvate <=> Phosphoenolpyruvate. ATP + Pyruvate + H2O <=> AMP + Phosphoenolpyruvate + Orthophosphate (R00199, EC 2.7.9.2). Catalysed by pyruvate, water dikinase: Q5W_08600.
Step 3: Phosphoenolpyruvate <=> Oxaloacetate. Reaction R00345 (Q5W_03170), as in step 1 of module M00168.
Step 4: Oxaloacetate <=> (S)-Malate. Reaction R00342 (Q5W_14920), as in step 2 of module M00168.
Step 5: (S)-Malate <=> Fumarate. (S)-Malate <=> Fumarate + H2O (R01082, EC 4.2.1.2). Catalysed by fumarate hydratase, class I: Q5W_09200; fumarate hydratase, class II: Q5W_07565.
Step 6: Fumarate <=> Succinate. Quinone + Succinate <=> Hydroquinone + Fumarate (R02164, EC 1.3.5.1). Catalysed by succinate dehydrogenase flavoprotein subunit: Q5W_14900; succinate dehydrogenase iron-sulfur subunit: Q5W_14895; succinate dehydrogenase cytochrome b subunit: Q5W_14910; succinate dehydrogenase membrane anchor subunit: Q5W_14905.
Step 7: Succinate <=> Succinyl-CoA. ATP + Succinate + CoA <=> ADP + Orthophosphate + Succinyl-CoA (R00405, EC 6.2.1.5). Catalysed by succinyl-CoA synthetase alpha subunit: Q5W_19270; succinyl-CoA synthetase beta subunit: Q5W_19275.
Step 8: Succinyl-CoA <=> Succinate semialdehyde. Reaction R09280. No gene is listed for this step.
Step 9: Succinate semialdehyde <=> 4-Hydroxybutanoic acid. Reaction R09281. No gene is listed for this step.
Step 10: 4-Hydroxybutanoic acid <=> 4-Hydroxybutyryl-CoA. Reaction R09279. No gene is listed for this step.
Step 11: 4-Hydroxybutyryl-CoA <=> Crotonoyl-CoA. 4-Hydroxybutyryl-CoA <=> Crotonoyl-CoA + H2O (R10782, EC 4.2.1.120). Catalysed by 4-hydroxybutyryl-CoA dehydratase / vinylacetyl-CoA-Delta-isomerase: Q5W_11860.
Step 12: Crotonoyl-CoA <=> (S)-3-Hydroxybutanoyl-CoA. (S)-3-Hydroxybutanoyl-CoA <=> Crotonoyl-CoA + H2O (R03026, EC 4.2.1.17). Catalysed by enoyl-CoA hydratase: Q5W_16240, Q5W_20105; 3-hydroxyacyl-CoA dehydrogenase / enoyl-CoA hydratase / 3-hydroxybutyryl-CoA epimerase: Q5W_11620.
Step 13: (S)-3-Hydroxybutanoyl-CoA <=> Acetoacetyl-CoA. (S)-3-Hydroxybutanoyl-CoA + NAD+ <=> Acetoacetyl-CoA + NADH + H+ (R01975, EC 1.1.1.35). Catalysed by 3-hydroxyacyl-CoA dehydrogenase / enoyl-CoA hydratase / 3-hydroxybutyryl-CoA epimerase: Q5W_11620; 3-hydroxyacyl-CoA dehydrogenase: Q5W_09380, Q5W_17070.
Step 14: Acetoacetyl-CoA <=> Acetyl-CoA. 2 Acetyl-CoA <=> CoA + Acetoacetyl-CoA (R00238, EC 2.3.1.16, 2.3.1.9). Catalysed by acetyl-CoA C-acetyltransferase: Q5W_00080, Q5W_06075, Q5W_09385, Q5W_11615, Q5W_13260, Q5W_19510, Q5W_20115; acetyl-CoA acyltransferase: Q5W_17065.

Pentose phosphate pathway (Pentose phosphate cycle) (module M00004, partly present)
Step 1: beta-D-Glucose 6-phosphate <=> D-Glucono-1,5-lactone 6-phosphate. Reaction R02736 (Q5W_05630), as in step 1 of module M00008. Alternatively: beta-D-Glucose 6-phosphate + NAD+ <=> D-Glucono-1,5-lactone 6-phosphate + NADH + H+ (R10907, EC 1.1.1.363). Catalysed by glucose-6-phosphate 1-dehydrogenase: Q5W_05630.
Step 2: D-Glucono-1,5-lactone 6-phosphate <=> 6-Phospho-D-gluconate. Reaction R02035 (Q5W_05625), as in step 2 of module M00008.
Step 3: 6-Phospho-D-gluconate <=> D-Ribulose 5-phosphate. Reaction R01528 or R10221. No gene is listed for this step.
Step 4: D-Ribulose 5-phosphate <=> D-Xylulose 5-phosphate. Reaction R01529 (Q5W_21040), as in step 4 of module M00007.
Step 5: From the product of step 3: D-Ribulose 5-phosphate <=> D-Ribose 5-phosphate. Reaction R01056 (Q5W_07795), as in step 5 of module M00007.
Step 6: D-Ribose 5-phosphate + D-Xylulose 5-phosphate <=> Sedoheptulose 7-phosphate + D-Glyceraldehyde 3-phosphate. Reaction R01641 (Q5W_19360, Q5W_21405, Q5W_21410), as in step 3 of module M00007.
Step 7: Sedoheptulose 7-phosphate + D-Glyceraldehyde 3-phosphate <=> D-Erythrose 4-phosphate + D-Fructose 6-phosphate. Reaction R08575 (Q5W_02080), as in step 2 of module M00007.
Step 8: D-Erythrose 4-phosphate + D-Xylulose 5-phosphate <=> D-Fructose 6-phosphate + D-Glyceraldehyde 3-phosphate. Reaction R01067 (Q5W_19360, Q5W_21405, Q5W_21410), as in step 1 of module M00007.
Step 9: D-Fructose 6-phosphate <=> alpha-D-Glucose 6-phosphate. alpha-D-Glucose 6-phosphate <=> D-Fructose 6-phosphate (R13199, EC 5.3.1.9). Catalysed by glucose-6-phosphate isomerase: Q5W_05610.
Step 10: alpha-D-Glucose 6-phosphate <=> beta-D-Glucose 6-phosphate (R02739, EC 5.1.3.15, 5.3.1.9). Catalysed by glucose-6-phosphate 1-epimerase: Q5W_01925; glucose-6-phosphate isomerase: Q5W_05610.

Reductive citrate cycle (Arnon-Buchanan cycle) (module M00173, partly present)
Step 1: Acetyl-CoA <=> Pyruvate. Reaction R01196 or R10866. No gene is listed for this step.
Step 2: Pyruvate <=> Phosphoenolpyruvate. Reaction R00199 (Q5W_08600), as in step 2 of module M00374.
Step 3: Phosphoenolpyruvate <=> Oxaloacetate. Reaction R00345 (Q5W_03170), as in step 1 of module M00168.
Step 4: Oxaloacetate <=> (S)-Malate. Reaction R00342 (Q5W_14920), as in step 2 of module M00168.
Step 5: (S)-Malate <=> Fumarate. Reaction R01082 (Q5W_09200, Q5W_07565), as in step 5 of module M00374.
Step 6: Fumarate <=> Succinate. Reaction R02164 (Q5W_14900, Q5W_14895, Q5W_14910, Q5W_14905), as in step 6 of module M00374.
Step 7: Succinate <=> Succinyl-CoA. Reaction R00405 (Q5W_19270, Q5W_19275), as in step 7 of module M00374.
Step 8: Succinyl-CoA <=> 2-Oxoglutarate. Reaction R01197. No gene is listed for this step.
Step 9: 2-Oxoglutarate <=> Isocitrate. Isocitrate + NADP+ <=> 2-Oxoglutarate + CO2 + NADPH + H+ (R00267, EC 1.1.1.42). Catalysed by isocitrate dehydrogenase: Q5W_11175, Q5W_11185.
Step 10: Isocitrate <=> cis-Aconitate. Isocitrate <=> cis-Aconitate + H2O (R01900, EC 4.2.1.3). Catalysed by aconitate hydratase: Q5W_14550; aconitate hydratase 2 / 2-methylisocitrate dehydratase: Q5W_14935.
Step 11: cis-Aconitate <=> Citrate. Citrate <=> cis-Aconitate + H2O (R01325, EC 4.2.1.3). Catalysed by aconitate hydratase: Q5W_14550; aconitate hydratase 2 / 2-methylisocitrate dehydratase: Q5W_14935.
Step 12: Citrate <=> (3S)-Citryl-CoA. Reaction R01322. No gene is listed for this step.
Step 13: (3S)-Citryl-CoA <=> Oxaloacetate + Acetyl-CoA. Reaction R00354. No gene is listed for this step.

Lysine degradation, bacteria, L-lysine => glutarate => succinate/acetyl-CoA (module M00957, partly present)
Step 1: L-Lysine <=> 5-Aminopentanamide. L-Lysine + Oxygen <=> 5-Aminopentanamide + CO2 + H2O (R00449, EC 1.13.12.2). Catalysed by lysine 2-monooxygenase: Q5W_21180.
Step 2: 5-Aminopentanamide <=> 5-Aminopentanoate. 5-Aminopentanamide + H2O <=> 5-Aminopentanoate + Ammonia (R02273, EC 3.5.1.30). Catalysed by 5-aminopentanamidase: Q5W_21185.
Step 3: 5-Aminopentanoate <=> 5-Oxopentanoate. Reaction R02274. No gene is listed for this step.
Step 4: 5-Oxopentanoate <=> Glutarate. 5-Oxopentanoate + NAD+ + H2O <=> Glutarate + NADH + H+ (R02401, EC 1.2.1.20). Catalysed by succinate-semialdehyde dehydrogenase / glutarate-semialdehyde dehydrogenase: gabD (Q5W_07075), Q5W_22615.
Step 5: Glutarate + 2-Oxoglutarate <=> (S)-2-Hydroxyglutarate + Succinate. Reaction R12216. No gene is listed for this step.
Step 6: (S)-2-Hydroxyglutarate <=> 2-Oxoglutarate. Reaction R12217. No gene is listed for this step.
Step 7: From the product of step 4: Glutarate <=> Glutaryl-CoA. Glutarate + Succinyl-CoA <=> Glutaryl-CoA + Succinate (R13035, EC 2.8.3.-). Catalysed by glutaryl-CoA transferase: Q5W_24855.
Step 8: Glutaryl-CoA <=> Crotonoyl-CoA. Glutaryl-CoA + Electron-transferring flavoprotein <=> Crotonoyl-CoA + Reduced electron-transferring flavoprotein + CO2 (R02488, EC 1.3.8.6). Catalysed by glutaryl-CoA dehydrogenase: Q5W_04005.
Step 9: Crotonoyl-CoA <=> (S)-3-Hydroxybutanoyl-CoA. Reaction R03026 (Q5W_16240, Q5W_20105, Q5W_11620), as in step 12 of module M00374.
Step 10: (S)-3-Hydroxybutanoyl-CoA <=> Acetoacetyl-CoA. Reaction R01975 (Q5W_11620, Q5W_09380, Q5W_17070), as in step 13 of module M00374.
Step 11: Acetoacetyl-CoA <=> Acetyl-CoA. Reaction R00238 (Q5W_00080, Q5W_06075, Q5W_09385, Q5W_11615, Q5W_13260, Q5W_19510, Q5W_20115, Q5W_17065), as in step 14 of module M00374.

Formaldehyde assimilation, serine pathway (module M00346, partly present)
Step 1: Glycine <=> L-Serine. 5,10-Methylenetetrahydrofolate + Glycine + H2O <=> Tetrahydrofolate + L-Serine (R00945, EC 2.1.2.1). Catalysed by glycine hydroxymethyltransferase: glyA (Q5W_07325).
Step 2: L-Serine <=> Hydroxypyruvate. L-Serine + Glyoxylate <=> Hydroxypyruvate + Glycine (R00588, EC 2.6.1.45). Catalysed by alanine-glyoxylate transaminase / serine-glyoxylate transaminase / serine-pyruvate transaminase: Q5W_07110.
Step 3: Hydroxypyruvate <=> D-Glycerate. D-Glycerate + NAD+ <=> Hydroxypyruvate + NADH + H+ (R01388, EC 1.1.1.81). Catalysed by glyoxylate/hydroxypyruvate/2-ketogluconate reductase: Q5W_08460; glyoxylate/hydroxypyruvate reductase: Q5W_00180.
Step 4: D-Glycerate <=> 2-Phospho-D-glycerate. D-Glycerate + ATP <=> 2-Phospho-D-glycerate + ADP (R08572, EC 2.7.1.165). Catalysed by glycerate 2-kinase: Q5W_03245.
Step 5: 2-Phospho-D-glycerate <=> Phosphoenolpyruvate. 2-Phospho-D-glycerate <=> Phosphoenolpyruvate + H2O (R00658, EC 4.2.1.11). Catalysed by enolase 1/2/3: Q5W_12545.
Step 6: Phosphoenolpyruvate <=> Oxaloacetate. Reaction R00345 (Q5W_03170), as in step 1 of module M00168.
Step 7: Oxaloacetate <=> (S)-Malate. Reaction R00342 (Q5W_14920), as in step 2 of module M00168.
Step 8: (S)-Malate <=> L-Malyl-CoA. Reaction R01256. No gene is listed for this step.
Step 9: L-Malyl-CoA <=> Glyoxylate. Reaction R00473. No gene is listed for this step.
Step 10: Glyoxylate <=> Glycine. Reaction R00588 (Q5W_07110), as in step 2 of module M00346.

Phenylacetate degradation, phenylaxetate => acetyl-CoA/succinyl-CoA (module M00878, partly present)
Step 1: Phenylacetic acid <=> Phenylacetyl-CoA. ATP + Phenylacetic acid + CoA <=> AMP + Diphosphate + Phenylacetyl-CoA (R02539, EC 6.2.1.30). Catalysed by phenylacetate-CoA ligase: Q5W_16225.
Step 2: Phenylacetyl-CoA <=> 2-(1,2-Epoxy-1,2-dihydrophenyl)acetyl-CoA. Phenylacetyl-CoA + Oxygen + NADPH + H+ <=> 2-(1,2-Epoxy-1,2-dihydrophenyl)acetyl-CoA + H2O + NADP+ (R09838, EC 1.14.13.149). Catalysed by ring-1,2-phenylacetyl-CoA epoxidase subunit PaaA: Q5W_00340; ring-1,2-phenylacetyl-CoA epoxidase subunit PaaB: Q5W_00335; ring-1,2-phenylacetyl-CoA epoxidase subunit PaaC: Q5W_00330; ring-1,2-phenylacetyl-CoA epoxidase subunit PaaD: Q5W_00325; ring-1,2-phenylacetyl-CoA epoxidase subunit PaaE: Q5W_00320.
Step 3: 2-(1,2-Epoxy-1,2-dihydrophenyl)acetyl-CoA <=> 2-Oxepin-2(3H)-ylideneacetyl-CoA (R09837, EC 5.3.3.18). Catalysed by 2-(1,2-epoxy-1,2-dihydrophenyl)acetyl-CoA isomerase: Q5W_03400, Q5W_16235, Q5W_19770, Q5W_19980, Q5W_20135.
Step 4: 2-Oxepin-2(3H)-ylideneacetyl-CoA <=> 3-Oxo-5,6-dehydrosuberyl-CoA semialdehyde. Reaction R09836. No gene is listed for this step.
Step 5: 3-Oxo-5,6-dehydrosuberyl-CoA semialdehyde <=> 3-Oxo-5,6-dehydrosuberyl-CoA. Reaction R09820. No gene is listed for this step.
Step 6: 3-Oxo-5,6-dehydrosuberyl-CoA <=> 5-Carboxy-2-pentenoyl-CoA. 3-Oxo-5,6-dehydrosuberyl-CoA + CoA <=> 5-Carboxy-2-pentenoyl-CoA + Acetyl-CoA (R09839, EC 2.3.1.223). Catalysed by 2-(1,2-epoxy-1,2-dihydrophenyl)acetyl-CoA isomerase: Q5W_03400, Q5W_16235, Q5W_19770, Q5W_19980, Q5W_20135.
Step 7: 5-Carboxy-2-pentenoyl-CoA <=> (3S)-3-Hydroxyadipyl-CoA. 5-Carboxy-2-pentenoyl-CoA + H2O <=> (3S)-3-Hydroxyadipyl-CoA (R06942, EC 4.2.1.17). Catalysed by enoyl-CoA hydratase: Q5W_16240, Q5W_20105; 3-hydroxyacyl-CoA dehydrogenase / enoyl-CoA hydratase / 3-hydroxybutyryl-CoA epimerase: Q5W_11620.
Step 8: (3S)-3-Hydroxyadipyl-CoA <=> 3-Oxoadipyl-CoA. (3S)-3-Hydroxyadipyl-CoA + NAD+ <=> 3-Oxoadipyl-CoA + NADH + H+ (R06941, EC 1.1.1.157, 1.1.1.35). Catalysed by 3-hydroxybutyryl-CoA dehydrogenase: Q5W_11270, Q5W_17275, Q5W_20100; 3-hydroxyacyl-CoA dehydrogenase / enoyl-CoA hydratase / 3-hydroxybutyryl-CoA epimerase: Q5W_11620.
Step 9: 3-Oxoadipyl-CoA <=> Succinyl-CoA. Succinyl-CoA + Acetyl-CoA <=> CoA + 3-Oxoadipyl-CoA (R00829, EC 2.3.1.16, 2.3.1.174). Catalysed by acetyl-CoA acyltransferase: Q5W_17065; 3-oxoadipyl-CoA thiolase: Q5W_07585.

Assimilatory sulfate reduction, sulfate => H2S (module M00176, partly present)
Step 1: Sulfate <=> Adenylyl sulfate. ATP + Sulfate <=> Diphosphate + Adenylyl sulfate (R00529, EC 2.7.7.4). Catalysed by sulfate adenylyltransferase subunit 1: Q5W_12730; sulfate adenylyltransferase subunit 2: Q5W_12725.
Step 2: Adenylyl sulfate <=> 3'-Phosphoadenylyl sulfate. Reaction R00509. No gene is listed for this step.
Step 3: 3'-Phosphoadenylyl sulfate <=> Sulfite. Thioredoxin + 3'-Phosphoadenylyl sulfate <=> Thioredoxin disulfide + Sulfite + Adenosine 3',5'-bisphosphate (R02021, EC 1.8.4.8). Catalysed by phosphoadenosine phosphosulfate reductase: Q5W_12720.
Step 4: Sulfite <=> Hydrogen sulfide. Hydrogen sulfide + 3 NADP+ + 3 H2O <=> Sulfite + 3 NADPH + 3 H+ (R00858, EC 1.8.1.2). Catalysed by sulfite reductase (NADPH) flavoprotein alpha-component: Q5W_08305; sulfite reductase (NADPH) hemoprotein beta-component: Q5W_12710.

Dimethylsulfoniopropionate (DMSP) degradation, demethylation pathway, DMSP => methanethiol (module M00990, partly present)
Step 1: S,S-Dimethyl-beta-propiothetin <=> 3-(Methylthio)propanoate. Reaction R10333. No gene is listed for this step.
Step 2: 3-(Methylthio)propanoate <=> 3-(Methylthio)propanoyl-CoA. ATP + 3-(Methylthio)propanoate + CoA <=> AMP + Diphosphate + 3-(Methylthio)propanoyl-CoA (R10820, EC 6.2.1.44). Catalysed by 3-(methylthio)propionyl---CoA ligase: Q5W_09140, Q5W_09330, Q5W_10155.
Step 3: 3-(Methylthio)propanoyl-CoA <=> 3-(Methylthio)acryloyl-CoA. 3-(Methylthio)propanoyl-CoA + Acceptor <=> 3-(Methylthio)acryloyl-CoA + Reduced acceptor (R11130, EC 1.3.99.41). Catalysed by 3-(methylsulfanyl)propanoyl-CoA dehydrogenase: Q5W_05425, Q5W_17080.
Step 4: 3-(Methylthio)acryloyl-CoA <=> Methanethiol + Acetaldehyde. 3-(Methylthio)acryloyl-CoA + 2 H2O <=> Acetaldehyde + Methanethiol + CoA + CO2 (R10936, EC 4.2.1.155). Catalysed by (methylthio)acryloyl-CoA hydratase: Q5W_08965.

Further reactions
Acetyl-CoA <=> Malonyl-CoA. ATP + Acetyl-CoA + HCO3- <=> ADP + Orthophosphate + Malonyl-CoA (R00742, EC 6.4.1.2). Catalysed by acetyl-CoA carboxylase, biotin carboxylase subunit: Q5W_02750; acetyl-CoA carboxylase carboxyl transferase subunit alpha: Q5W_07380; acetyl-CoA carboxylase carboxyl transferase subunit beta: Q5W_14830; acetyl-CoA carboxylase biotin carboxyl carrier protein: Q5W_02745.
3-Hydroxypropionyl-CoA <=> Propenoyl-CoA. 3-Hydroxypropionyl-CoA <=> Propenoyl-CoA + H2O (R03045, EC 4.2.1.17). Catalysed by enoyl-CoA hydratase: Q5W_16240, Q5W_20105; 3-hydroxyacyl-CoA dehydrogenase / enoyl-CoA hydratase / 3-hydroxybutyryl-CoA epimerase: Q5W_11620.
Propenoyl-CoA <=> Propanoyl-CoA. Propanoyl-CoA + NADP+ <=> Propenoyl-CoA + NADPH + H+ (R00919, EC 1.3.1.-). Catalysed by acrylyl-CoA reductase (NADPH): Q5W_18870.
Propanoyl-CoA <=> (S)-Methylmalonyl-CoA. ATP + Propanoyl-CoA + HCO3- <=> ADP + Orthophosphate + (S)-Methylmalonyl-CoA (R01859, EC 6.4.1.3). Catalysed by propionyl-CoA carboxylase alpha subunit: Q5W_10575; propionyl-CoA carboxylase beta subunit: Q5W_10580.
(R)-Methylmalonyl-CoA <=> Succinyl-CoA (R00833, EC 5.4.99.2). Catalysed by methylmalonyl-CoA mutase: Q5W_10590.
2-Methylfumaryl-CoA <=> 3-Methylfumaryl-CoA (R09283, EC 5.4.1.3). Catalysed by 2-methylfumaryl-CoA isomerase: Q5W_20080.
3-Methylfumaryl-CoA <=> (3S)-Citramalyl-CoA. 3-Methylfumaryl-CoA + H2O <=> (3S)-Citramalyl-CoA (R09282, EC 4.2.1.153). Catalysed by 3-methylfumaryl-CoA hydratase: Q5W_20095.
2-Hydroxymuconate <=> gamma-Oxalocrotonate (R03966, EC 5.3.2.6). Catalysed by 4-oxalocrotonate tautomerase: Q5W_23435, Q5W_24395.
2-Hydroxy-2,4-pentadienoate <=> 4-Hydroxy-2-oxopentanoate. 2-Hydroxy-2,4-pentadienoate + H2O <=> 4-Hydroxy-2-oxopentanoate (R02601, EC 4.2.1.80). Catalysed by 2-keto-4-pentenoate hydratase: Q5W_03225.
2-Hydroxy-5-methyl-cis,cis-muconate <=> 2-Oxo-5-methyl-cis-muconate (R05389, EC 5.3.2.6). Catalysed by 4-oxalocrotonate tautomerase: Q5W_23435, Q5W_24395.
Acetoacetyl-CoA <=> (R)-3-Hydroxybutanoyl-CoA. (R)-3-Hydroxybutanoyl-CoA + NADP+ <=> Acetoacetyl-CoA + NADPH + H+ (R01977, EC 1.1.1.36). Catalysed by acetoacetyl-CoA reductase: Q5W_13255.
(2S)-Methylsuccinyl-CoA <=> 2-Methylfumaryl-CoA. (2S)-Methylsuccinyl-CoA + Electron-transferring flavoprotein <=> 2-Methylfumaryl-CoA + Reduced electron-transferring flavoprotein (R09293, EC 1.3.8.12). Catalysed by (2S)-methylsuccinyl-CoA dehydrogenase: Q5W_20085.
Oxaloacetate + Acetyl-CoA <=> Citrate. Citrate + CoA <=> Acetyl-CoA + H2O + Oxaloacetate (R00351, EC 2.3.3.1). Catalysed by citrate synthase: Q5W_03350, Q5W_10805, Q5W_14885.
Isocitrate <=> Oxalosuccinate. Isocitrate + NADP+ <=> Oxalosuccinate + NADPH + H+ (R01899, EC 1.1.1.42). Catalysed by isocitrate dehydrogenase: Q5W_11175, Q5W_11185.
Oxalosuccinate <=> 2-Oxoglutarate. Oxalosuccinate <=> 2-Oxoglutarate + CO2 (R00268, EC 1.1.1.42). Catalysed by isocitrate dehydrogenase: Q5W_11175, Q5W_11185.
2-Oxoglutarate <=> L-Glutamate. L-Glutamate + NADP+ + H2O <=> 2-Oxoglutarate + Ammonia + NADPH + H+ (R00248, EC 1.4.1.13, 1.4.1.3, 1.4.1.4). Catalysed by glutamate dehydrogenase (NAD(P)+): Q5W_13500; glutamate dehydrogenase (NADP+): Q5W_20800; glutamate synthase (NADPH) large chain: Q5W_02215; glutamate synthase (NADPH) small chain: gltD (Q5W_02220).
D-Lysine <=> 6-Amino-2-oxohexanoate (R13034). Catalysed by D-lysine oxidase: Q5W_23670.
Delta1-Piperideine-2-carboxylate <=> L-Pipecolate. L-Pipecolate + NADP+ <=> Delta1-Piperideine-2-carboxylate + NADPH + H+ (R02203, EC 1.5.1.1). Catalysed by 1-piperideine-2-carboxylate/1-pyrroline-2-carboxylate reductase [NAD(P)H]: Q5W_19710.
L-Pipecolate <=> (S)-2,3,4,5-Tetrahydropyridine-2-carboxylate. (S)-2,3,4,5-Tetrahydropyridine-2-carboxylate <=> L-Pipecolate (R08414). Catalysed by L-pipecolate oxidase: Q5W_04235.
trans-Cinnamate <=> cis-3-(3-Carboxyethenyl)-3,5-cyclohexadiene-1,2-diol. trans-Cinnamate + Oxygen + NADH + H+ <=> cis-3-(3-Carboxyethenyl)-3,5-cyclohexadiene-1,2-diol + NAD+ (R06783, EC 1.14.12.19). Catalysed by 3-phenylpropionate/trans-cinnamate dioxygenase ferredoxin reductase component: Q5W_00850, Q5W_20035, Q5W_24900.
trans-3-Hydroxycinnamate <=> trans-2,3-Dihydroxycinnamate. trans-3-Hydroxycinnamate + Oxygen + NADH + H+ <=> trans-2,3-Dihydroxycinnamate + H2O + NAD+ (R06787, EC 1.14.13.127). Catalysed by 3-(3-hydroxy-phenyl)propionate hydroxylase: Q5W_11565, Q5W_15790.
p-Tolualdehyde <=> Toluate. p-Tolualdehyde + NADP+ + H2O <=> Toluate + NADPH + H+ (R05289, EC 1.2.1.28). Catalysed by benzaldehyde dehydrogenase (NAD): Q5W_24285.
2-Methylbenzaldehyde <=> o-Toluate. 2-Methylbenzaldehyde + NADP+ + H2O <=> o-Toluate + NADPH + H+ (R05663, EC 1.2.1.28). Catalysed by benzaldehyde dehydrogenase (NAD): Q5W_24285.
3-Methylbenzaldehyde <=> m-Methylbenzoate. 3-Methylbenzaldehyde + NADP+ + H2O <=> m-Methylbenzoate + NADPH + H+ (R05664, EC 1.2.1.28). Catalysed by benzaldehyde dehydrogenase (NAD): Q5W_24285.
Acetate <=> Acetyl phosphate. ATP + Acetate <=> ADP + Acetyl phosphate (R00315, EC 2.7.2.1). Catalysed by acetate kinase: Q5W_09995.
Acetate <=> Acetyl-CoA. ATP + Acetate + CoA <=> AMP + Diphosphate + Acetyl-CoA (R00235, EC 6.2.1.1). Catalysed by acetyl-CoA synthetase: Q5W_03760, Q5W_10430, Q5W_13100.
